One subsystem of Achromobacter xylosoxidans PCF1_G1387 (cristalzucsd/Achromobacter_xylosoxidans), a genome-scale metabolic model of Achromobacter xylosoxidans: 4 reactions.
The model file names no subsystems; reactions are grouped by the subsystem or pathway that their identifiers have in BiGG, VMH, KEGG or MetaCyc, so a group may be only a fragment of its pathway.

1. Aminopeptidase
   H2O + Gly glu L <-> L-Glutamate + Glycine  (cytoplasm)

2. Aminopeptidase
   H2O + Gly asn L <-> Glycine + L-Asparagine  (cytoplasm)

3. Aminopeptidase
   H2O + Gly pro L -> Glycine + L-Proline  (cytoplasm)

4. Aminopeptidase
   H2O + Ala L asp L <-> L-Aspartate + L-Alanine  (cytoplasm)

Subsystem: Amino Acid Metabolism